AGORA 1.03 Dialister succinatiphilus YIT 11850: Galactose metabolism
Organism: Dialister succinatiphilus YIT 11850
4 reactions and 5 genes.

reaction | equation | compartment | EC | gene rule | PMID
DDPGALA: 2-dehydro-3-deoxy-6-phosphogalactonate aldolase | 2-Dehydro-3-deoxy-D-galactonate 6-phosphate <=> Glyceraldehyde 3-phosphate + pyruvate | cytosol | 4.1.2.21, 4.1.2.55 | g.27482.CDS.110 | -
GALT: Galactose-1-Phosphate Uridylyltransferase | (2R,3R,4S,5R,6R)-3,4,5-trihydroxy-6-(hydroxymethyl)oxan-2-yl phosphate + H+ + UTP <=> Diphosphate + UDP-D-galactose(2-) | cytosol | 2.7.7.10, 2.7.7.64 | g.27482.CDS.1869 | -
UDPG4E: UDPglucose 4-Epimerase | UDPglucose <=> UDP-D-galactose(2-) | cytosol | 5.1.3.2 | g.27482.CDS.174 or g.27482.CDS.382 | -
GALU: UTP-Glucose-1-Phosphate Uridylyltransferase | D-Glucose 1-phosphate + H+ + UTP <=> Diphosphate + UDPglucose | cytosol | - | g.27482.CDS.617 | -

Genes: g.27482.CDS.110, g.27482.CDS.1869, g.27482.CDS.617, g.27482.CDS.174, g.27482.CDS.382